pyruvate fermentation to (R)-acetoin II in an organism or community that the file does not name
Subsystem of azospira_genomic (mishakula-group/community_sampling), a genome-scale metabolic model of an organism or community that the file does not name. It holds 7 reactions and 3 genes.
The model file names no subsystems; reactions are grouped by the subsystem or pathway that their identifiers have in BiGG, VMH, KEGG or MetaCyc, so a group may be only a fragment of its pathway.

reaction | equation | compartment | EC | gene rule | PMID
oryzae_rxn00003_oryzae_c0_oryzae_c: pyruvate:pyruvate acetaldehydetransferase (decarboxylating) | H+0 [oryzae_c] + 2 Pyruvate0 [oryzae_c] + 0.01 oryzae_rxn00003_oryzae_c0_oryzae_c lower bound [fraction_reaction] → CO20 [oryzae_c] + ALCTT0 [oryzae_c] | several | 2.2.1.6, 4.1.3.18 | (oryzae_NC_016616_1_2035088_2036740 or oryzae_NC_016616_1_3796853_3795120) and oryzae_NC_016616_1_3795099_3794611 | -
oryzae_rxn02185_oryzae_c0_oryzae_c: 2-Acetolactate pyruvate-lyase (carboxylating) | ALCTT0 [oryzae_c] + TPP0 [oryzae_c] + 0.01 oryzae_rxn02185_oryzae_c0_oryzae_c upper bound [fraction_reaction] ⇌ Pyruvate0 [oryzae_c] + 2-Hydroxyethyl-ThPP0 [oryzae_c] + 0.01 oryzae_rxn02185_oryzae_c0_oryzae_c lower bound [fraction_reaction] | several | 2.2.1.6, 4.1.3.18 | (oryzae_NC_016616_1_2035088_2036740 or oryzae_NC_016616_1_3796853_3795120) and oryzae_NC_016616_1_3795099_3794611 | -
oryzae_rxn03194_oryzae_c0_oryzae_c: (S)-2-Aceto-2-hydroxybutanoate pyruvate-lyase (carboxylating) | 2-Hydroxyethyl-ThPP0 [oryzae_c] + 2-Oxobutyrate0 [oryzae_c] + 0.01 oryzae_rxn03194_oryzae_c0_oryzae_c upper bound [fraction_reaction] ⇌ TPP0 [oryzae_c] + 2-Aceto-2-hydroxybutanoate0 [oryzae_c] + 0.01 oryzae_rxn03194_oryzae_c0_oryzae_c lower bound [fraction_reaction] | several | 2.2.1.6, 4.1.3.18 | (oryzae_NC_016616_1_2035088_2036740 or oryzae_NC_016616_1_3796853_3795120) and oryzae_NC_016616_1_3795099_3794611 | -
oryzae_PDHam1hi_oryzae_c: pyruvate:thiamin diphosphate acetaldehydetransferase (decarboxylating) | H+0 [oryzae_c] + Pyruvate0 [oryzae_c] + TPP0 [oryzae_c] + 0.01 oryzae_PDHam1hi_oryzae_c lower bound [fraction_reaction] → CO20 [oryzae_c] + 2-Hydroxyethyl-ThPP0 [oryzae_c] | several | 1.2.4.1 | (oryzae_NC_016616_1_2035088_2036740 or oryzae_NC_016616_1_3796853_3795120) and oryzae_NC_016616_1_3795099_3794611 | -
oryzae_rxn15491_oryzae_c0_oryzae_c: (S)-2-Acetolactate pyruvate-lyase (carboxylating) | TPP0 [oryzae_c] + (S)-2-Acetolactate0 [oryzae_c] + 0.01 oryzae_rxn15491_oryzae_c0_oryzae_c upper bound [fraction_reaction] ⇌ Pyruvate0 [oryzae_c] + 2-Hydroxyethyl-ThPP0 [oryzae_c] + 0.01 oryzae_rxn15491_oryzae_c0_oryzae_c lower bound [fraction_reaction] | several | 2.2.1.6, 4.1.3.18 | (oryzae_NC_016616_1_2035088_2036740 or oryzae_NC_016616_1_3796853_3795120) and oryzae_NC_016616_1_3795099_3794611 | -
oryzae_rxn08043_oryzae_c0_oryzae_c: pyruvate:2-oxobutanoate acetaldehydetransferase (decarboxylating) | H+0 [oryzae_c] + Pyruvate0 [oryzae_c] + 2-Oxobutyrate0 [oryzae_c] + 0.01 oryzae_rxn08043_oryzae_c0_oryzae_c upper bound [fraction_reaction] → CO20 [oryzae_c] + 2-Aceto-2-hydroxybutanoate0 [oryzae_c] | several | 2.2.1.6, 4.1.3.18 | (oryzae_NC_016616_1_2035088_2036740 or oryzae_NC_016616_1_3796853_3795120) and oryzae_NC_016616_1_3795099_3794611 | -
oryzae_rxn15021_oryzae_c0_oryzae_c: pyruvate:pyruvate acetaldehydetransferase (decarboxylating) | H+0 [oryzae_c] + 2 Pyruvate0 [oryzae_c] + 0.01 oryzae_rxn15021_oryzae_c0_oryzae_c lower bound [fraction_reaction] → CO20 [oryzae_c] + (S)-2-Acetolactate0 [oryzae_c] | several | 2.2.1.6, 4.1.3.18 | (oryzae_NC_016616_1_2035088_2036740 or oryzae_NC_016616_1_3796853_3795120) and oryzae_NC_016616_1_3795099_3794611 | -